De Novo Triacylglycerol Biosynthesis TG(20:1(11Z)/14:0/18:3(6Z,9Z,12Z)) (SMP0155259, PW156928)

Organism: Bos taurus
Category: Metabolite Pathway / Metabolic
Propagated by homology from SMP0022571

Description
A triglyceride (TG, triacylglycerol, TAG, or triacylglyceride) is an ester derived from glycerol and three fatty acids. Triglycerides are the main constituents of body fat in humans and other animals, as well as vegetable fat. They are also present in the blood to enable the bidirectional transference of adipose fat and blood glucose from the liver, and are a major component of human skin oils. (Wikipedia) De novo biosynthesis of triglycerides is also known as the phosphatidic acid pathway, and it is mainly associated with the liver and adipose tissue. All membrane-localized enzymes are coloured dark green in the image. First, dihydroxyacetone phosphate (or glycerone phosphate) from glycolysis is used by the cytosolic enzyme glycerol-3-phosphate dehydrogenase [NAD(+)] to synthesize sn-glycerol 3-phosphate. Second, the mitochondrial outer membrane enzyme glycerol-3-phosphate acyltransferase esterifies an acyl-group to the sn-1 position of sn-glycerol 3-phosphate to form 1-acyl-sn-glycerol 3-phosphate (lysophosphatidic acid or LPA). The next three steps are localized to the endoplasmic reticulum membrane. The enzyme 1-acyl-sn-glycerol-3-phosphate acyltransferase converts LPA into phosphatidic acid (1,2-diacyl-sn-glycerol 3-phosphate) by esterifying an acyl-group to the sn-2 position of the glycerol backbone. Next, magnesium-dependent phosphatidate phosphatase catalyzes the conversion of phosphatidic acid into diacylglycerol. Last, the enzyme diacylglycerol O-acyltransferase synthesizes triacylglycerol from diacylglycerol and a fatty acyl-CoA.

Proteins
Glycerol-3-phosphate dehydrogenase [NAD(+)], cytoplasmic (GPD1, Q5EA88)

Metabolites
Coenzyme A; DG(20:1(11Z)/14:0/0:0); Dihydroxyacetone phosphate; Glycerol 3-phosphate; Gondoyl-CoA; Hydrogen Ion; LysoPA(20:1(11Z)/0:0); NAD; NADH; PA(20:1(11Z)/14:0); Phosphate; Tetradecanoyl-CoA ; TG(20:1(11Z)/14:0/18:3(6Z,9Z,12Z)); Water; γ-Linolenoyl-CoA

Reactions among these elements
1. Dihydroxyacetone phosphate + NADH => Glycerol 3-phosphate + NAD; enzyme: Glycerol-3-phosphate dehydrogenase [NAD(+)], cytoplasmic (GPD1)
2. Gondoyl-CoA + Glycerol 3-phosphate => Coenzyme A + LysoPA(20:1(11Z)/0:0); enzyme: Glycerol-3-phosphate acyltransferase (GNPAT)
3. LysoPA(20:1(11Z)/0:0) + Tetradecanoyl-CoA  => Coenzyme A + PA(20:1(11Z)/14:0); enzyme: 1-Acyl-sn-glycerol-3-phosphate acyltransferase
4. PA(20:1(11Z)/14:0) + Water => DG(20:1(11Z)/14:0/0:0) + Phosphate; enzyme: Phosphatidate phosphatase
5. DG(20:1(11Z)/14:0/0:0) + γ-Linolenoyl-CoA => TG(20:1(11Z)/14:0/18:3(6Z,9Z,12Z)) + Coenzyme A; enzyme: Diacylglycerol O-acyltransferase

References
PMID 16305752, PMID 16276094, PMID 11860120, PMID 19393038, PMID 11827942, PMID 12077321